filtered-Reactions.tbl (DriesClose/Validation-PaRMMoSaHN): L-arginine degradation VI (arginase 2 pathway)
Organism: an organism or community that the file does not name
5 reactions and 1 gene.

reaction | equation | compartment | EC | gene rule | PMID
trans-4-Hydroxy-L-proline:NAD+ 5-oxidoreductase | NAD + trans-4-Hydroxy-L-proline -> 2 H+ + NADH + 3-Hydroxy-L-1-pyrroline-5-carboxylate | cytosol | 1.5.1.2 | OCPOBL_12230 | -
trans-4-Hydroxy-L-proline:NADP+ 5-oxidoreductase | NADP + trans-4-Hydroxy-L-proline -> 2 H+ + NADPH + 3-Hydroxy-L-1-pyrroline-5-carboxylate | cytosol | 1.5.1.2 | OCPOBL_12230 | -
L-Proline:NAD+ 5-oxidoreductase | 2 H+ + NADH + 1-Pyrroline-5-carboxylate -> NAD + L-Proline | cytosol | 1.5.1.2 | OCPOBL_12230 | -
proline oxidase | L-Proline + Ubiquinone-8 -> H+ + 1-Pyrroline-5-carboxylate + Ubiquinol-8 | cytosol | 1.5.1.2 | OCPOBL_12230 | -
L-Proline:NADP+ 5-oxidoreductase | 2 H+ + NADPH + 1-Pyrroline-5-carboxylate -> NADP + L-Proline | cytosol | 1.5.1.2 | OCPOBL_12230 | -